iML1515_RBA (SchubertP/DeleteriousGenes): Reactions with no subsystem (part 11 of 91)
Organism: Escherichia coli str. K-12 substr. MG1655
5462 reactions and 1613 genes.

- 0.001 N-Formylmethionyl-tRNA + 0.539 GTP + 0.81 H2O + 0.034 L-Alanyl-tRNA(Ala) + 0.004 L-Cysteinyl-tRNA(Cys) + 0.017 L-Aspartyl-tRNA(Asp) + 0.016 L-Glutamyl-tRNA(Glu) + 0.007 L-Phenylalanyl-tRNA(Phe) + 0.024 Glycyl-tRNA(Gly) + 0.006 L-Histidyl-tRNA(His) + 0.018 L-Isoleucyl-tRNA(Ile) + 0.007 L-Lysine-tRNA (Lys) + 0.025 L-Leucyl-tRNA(Leu) + 0.006 L-Methionyl-tRNA (Met) + 0.011 L-Asparaginyl-tRNA(Asn) + 0.013 L-Prolyl-tRNA(Pro) + 0.012 L-Glutaminyl-tRNA(Gln) + 0.017 L-Arginyl-tRNA(Arg) + 0.013 L-Seryl-tRNA(Ser) + 0.011 L-Threonyl-tRNA(Thr) + 0.021 L-Valyl-tRNA(Val) + 0.003 L-Tryptophanyl-tRNA(Trp) + 0.004 L-Tyrosyl-tRNA(Tyr) + 0.001 Manganese + 0.269 ATP => 0.007 TRNA(Met) + 0.001 L-Methionine + 0.001 Formate + 0.539 GDP + 0.808 Phosphate + 1.078 H+ + 0.034 TRNA(Ala) + 0.004 TRNA(Cys) + 0.017 TRNA(Asp) + 0.016 TRNA (Glu) + 0.007 TRNA(Phe) + 0.024 TRNA(Gly) + 0.006 TRNA(His) + 0.018 TRNA(Ile) + 0.007 TRNA(Lys) + 0.025 TRNA(Leu) + 0.011 TRNA Asn C10H17O10PR2 + 0.013 TRNA(Pro) + 0.012 TRNA(Gln) + 0.017 TRNA(Arg) + 0.013 TRNA(Ser) + 0.011 TRNA(Thr) + 0.021 TRNA(Val) + 0.003 TRNA(Trp) + 0.004 TRNA(Tyr) + 0.269 capacity pm_translation + 0.269 ADP + 0.0269 capacity pm_folding + macromolecule b0350 (P77608) in the cytosol. production reaction for b0350 (µmol), no gene assigned.
- 5 macromolecule b0350 (P77608) [cytosol] + 392.674 fwd efficiency OP4ENH_enzyme [cytosol] => 1.345 compartment density for c [cytosol] + 1.345 compartment density for cell [cell]. OP4ENH_enzyme concentration (µmol), encoded by mhpD.
- 0.001 N-Formylmethionyl-tRNA + 0.633 GTP + 0.951 H2O + 0.047 L-Alanyl-tRNA(Ala) + 0.002 L-Cysteinyl-tRNA(Cys) + 0.017 L-Aspartyl-tRNA(Asp) + 0.019 L-Glutamyl-tRNA(Glu) + 0.005 L-Phenylalanyl-tRNA(Phe) + 0.025 Glycyl-tRNA(Gly) + 0.006 L-Histidyl-tRNA(His) + 0.024 L-Isoleucyl-tRNA(Ile) + 0.013 L-Lysine-tRNA (Lys) + 0.021 L-Leucyl-tRNA(Leu) + 0.014 L-Methionyl-tRNA (Met) + 0.012 L-Asparaginyl-tRNA(Asn) + 0.016 L-Prolyl-tRNA(Pro) + 0.011 L-Glutaminyl-tRNA(Gln) + 0.015 L-Arginyl-tRNA(Arg) + 0.016 L-Seryl-tRNA(Ser) + 0.015 L-Threonyl-tRNA(Thr) + 0.03 L-Valyl-tRNA(Val) + 0.001 L-Tryptophanyl-tRNA(Trp) + 0.007 L-Tyrosyl-tRNA(Tyr) + 0.316 ATP => 0.015 TRNA(Met) + 0.001 L-Methionine + 0.001 Formate + 0.633 GDP + 0.949 Phosphate + 1.266 H+ + 0.047 TRNA(Ala) + 0.002 TRNA(Cys) + 0.017 TRNA(Asp) + 0.019 TRNA (Glu) + 0.005 TRNA(Phe) + 0.025 TRNA(Gly) + 0.006 TRNA(His) + 0.024 TRNA(Ile) + 0.013 TRNA(Lys) + 0.021 TRNA(Leu) + 0.012 TRNA Asn C10H17O10PR2 + 0.016 TRNA(Pro) + 0.011 TRNA(Gln) + 0.015 TRNA(Arg) + 0.016 TRNA(Ser) + 0.015 TRNA(Thr) + 0.03 TRNA(Val) + 0.001 TRNA(Trp) + 0.007 TRNA(Tyr) + 0.316 capacity pm_translation + 0.316 ADP + 0.0316 capacity pm_folding + macromolecule b0351 (P77580) in the cytosol. production reaction for b0351 (µmol), no gene assigned.
- macromolecule b0351 (P77580) [cytosol] + 130.706 fwd efficiency ACALD_iso1_enzyme [cytosol] + 130.706 rev efficiency ACALD_iso1_enzyme [cytosol] => 0.316 compartment density for c [cytosol] + 0.316 compartment density for cell [cell]. ACALD_iso1_enzyme concentration (µmol), encoded by mhpF.
- 0.001 N-Formylmethionyl-tRNA + 0.675 GTP + 1.014 H2O + 0.046 L-Alanyl-tRNA(Ala) + 0.004 L-Cysteinyl-tRNA(Cys) + 0.027 L-Aspartyl-tRNA(Asp) + 0.017 L-Glutamyl-tRNA(Glu) + 0.006 L-Phenylalanyl-tRNA(Phe) + 0.031 Glycyl-tRNA(Gly) + 0.014 L-Histidyl-tRNA(His) + 0.016 L-Isoleucyl-tRNA(Ile) + 0.013 L-Lysine-tRNA (Lys) + 0.033 L-Leucyl-tRNA(Leu) + 0.014 L-Methionyl-tRNA (Met) + 0.011 L-Asparaginyl-tRNA(Asn) + 0.006 L-Prolyl-tRNA(Pro) + 0.011 L-Glutaminyl-tRNA(Gln) + 0.02 L-Arginyl-tRNA(Arg) + 0.016 L-Seryl-tRNA(Ser) + 0.014 L-Threonyl-tRNA(Thr) + 0.025 L-Valyl-tRNA(Val) + 0.003 L-Tryptophanyl-tRNA(Trp) + 0.01 L-Tyrosyl-tRNA(Tyr) + 0.337 ATP => 0.015 TRNA(Met) + 0.001 L-Methionine + 0.001 Formate + 0.675 GDP + 1.012 Phosphate + 1.35 H+ + 0.046 TRNA(Ala) + 0.004 TRNA(Cys) + 0.027 TRNA(Asp) + 0.017 TRNA (Glu) + 0.006 TRNA(Phe) + 0.031 TRNA(Gly) + 0.014 TRNA(His) + 0.016 TRNA(Ile) + 0.013 TRNA(Lys) + 0.033 TRNA(Leu) + 0.011 TRNA Asn C10H17O10PR2 + 0.006 TRNA(Pro) + 0.011 TRNA(Gln) + 0.02 TRNA(Arg) + 0.016 TRNA(Ser) + 0.014 TRNA(Thr) + 0.025 TRNA(Val) + 0.003 TRNA(Trp) + 0.01 TRNA(Tyr) + 0.337 capacity pm_translation + 0.337 ADP + 0.0337 capacity pm_folding + macromolecule b0352 (P51020) in the cytosol. production reaction for b0352 (µmol), no gene assigned.
- macromolecule b0352 (P51020) [cytosol] + 11.2306 fwd efficiency HOPNTAL_enzyme [cytosol] => 0.337 compartment density for c [cytosol] + 0.337 compartment density for cell [cell]. HOPNTAL_enzyme concentration (µmol), encoded by mhpE.
- 0.001 N-Formylmethionyl-tRNA [cytosol] + 0.807 GTP [cytosol] + 1.212 H2O [cytosol] + 0.062 L-Alanyl-tRNA(Ala) [cytosol] + 0.004 L-Cysteinyl-tRNA(Cys) [cytosol] + 0.006 L-Aspartyl-tRNA(Asp) [cytosol] + 0.006 L-Glutamyl-tRNA(Glu) [cytosol] + 0.021 L-Phenylalanyl-tRNA(Phe) [cytosol] + 0.049 Glycyl-tRNA(Gly) [cytosol] + 0.017 L-Isoleucyl-tRNA(Ile) [cytosol] + 0.005 L-Lysine-tRNA (Lys) [cytosol] + 0.07 L-Leucyl-tRNA(Leu) [cytosol] + 0.021 L-Methionyl-tRNA (Met) [cytosol] + 0.004 L-Asparaginyl-tRNA(Asn) [cytosol] + 0.019 L-Prolyl-tRNA(Pro) [cytosol] + 0.012 L-Glutaminyl-tRNA(Gln) [cytosol] + 0.016 L-Arginyl-tRNA(Arg) [cytosol] + 0.028 L-Seryl-tRNA(Ser) [cytosol] + 0.021 L-Threonyl-tRNA(Thr) [cytosol] + 0.028 L-Valyl-tRNA(Val) [cytosol] + 0.007 L-Tryptophanyl-tRNA(Trp) [cytosol] + 0.007 L-Tyrosyl-tRNA(Tyr) [cytosol] + 0.403 ATP [cytosol] => 0.022 TRNA(Met) [cytosol] + 0.001 L-Methionine [cytosol] + 0.001 Formate [cytosol] + 0.807 GDP [cytosol] + 1.21 Phosphate [cytosol] + 1.614 H+ [cytosol] + 0.062 TRNA(Ala) [cytosol] + 0.004 TRNA(Cys) [cytosol] + 0.006 TRNA(Asp) [cytosol] + 0.006 TRNA (Glu) [cytosol] + 0.021 TRNA(Phe) [cytosol] + 0.049 TRNA(Gly) [cytosol] + 0.017 TRNA(Ile) [cytosol] + 0.005 TRNA(Lys) [cytosol] + 0.07 TRNA(Leu) [cytosol] + 0.004 TRNA Asn C10H17O10PR2 [cytosol] + 0.019 TRNA(Pro) [cytosol] + 0.012 TRNA(Gln) [cytosol] + 0.016 TRNA(Arg) [cytosol] + 0.028 TRNA(Ser) [cytosol] + 0.021 TRNA(Thr) [cytosol] + 0.028 TRNA(Val) [cytosol] + 0.007 TRNA(Trp) [cytosol] + 0.007 TRNA(Tyr) [cytosol] + 0.403 capacity pm_translation [cytosol] + 0.403 ADP [cytosol] + 0.0403 capacity pm_folding [cytosol] + macromolecule b0353 (P77589) [inner membrane]. production reaction for b0353 (µmol), no gene assigned.
- macromolecule b0353 (P77589) [inner membrane] + 15.84 fwd efficiency HPPPNt2rpp_enzyme [cytosol] + 15.84 rev efficiency HPPPNt2rpp_enzyme [cytosol] => 0.403 compartment density for im [inner membrane] + 0.403 compartment density for cell [cell]. HPPPNt2rpp_enzyme concentration (µmol), encoded by mhpT.
- macromolecule b0353 (P77589) [inner membrane] + 15.84 fwd efficiency HCINNMt2rpp_enzyme [cytosol] + 15.84 rev efficiency HCINNMt2rpp_enzyme [cytosol] => 0.403 compartment density for im [inner membrane] + 0.403 compartment density for cell [cell]. HCINNMt2rpp_enzyme concentration (µmol), encoded by mhpT.
- 0.001 N-Formylmethionyl-tRNA + 0.555 GTP + 0.834 H2O + 0.024 L-Alanyl-tRNA(Ala) + 0.003 L-Cysteinyl-tRNA(Cys) + 0.014 L-Aspartyl-tRNA(Asp) + 0.016 L-Glutamyl-tRNA(Glu) + 0.009 L-Phenylalanyl-tRNA(Phe) + 0.018 Glycyl-tRNA(Gly) + 0.012 L-Histidyl-tRNA(His) + 0.014 L-Isoleucyl-tRNA(Ile) + 0.012 L-Lysine-tRNA (Lys) + 0.023 L-Leucyl-tRNA(Leu) + 0.01 L-Methionyl-tRNA (Met) + 0.015 L-Asparaginyl-tRNA(Asn) + 0.014 L-Prolyl-tRNA(Pro) + 0.014 L-Glutaminyl-tRNA(Gln) + 0.01 L-Arginyl-tRNA(Arg) + 0.021 L-Seryl-tRNA(Ser) + 0.007 L-Threonyl-tRNA(Thr) + 0.017 L-Valyl-tRNA(Val) + 0.005 L-Tryptophanyl-tRNA(Trp) + 0.019 L-Tyrosyl-tRNA(Tyr) + 0.277 ATP => 0.011 TRNA(Met) + 0.001 L-Methionine + 0.001 Formate + 0.555 GDP + 0.832 Phosphate + 1.11 H+ + 0.024 TRNA(Ala) + 0.003 TRNA(Cys) + 0.014 TRNA(Asp) + 0.016 TRNA (Glu) + 0.009 TRNA(Phe) + 0.018 TRNA(Gly) + 0.012 TRNA(His) + 0.014 TRNA(Ile) + 0.012 TRNA(Lys) + 0.023 TRNA(Leu) + 0.015 TRNA Asn C10H17O10PR2 + 0.014 TRNA(Pro) + 0.014 TRNA(Gln) + 0.01 TRNA(Arg) + 0.021 TRNA(Ser) + 0.007 TRNA(Thr) + 0.017 TRNA(Val) + 0.005 TRNA(Trp) + 0.019 TRNA(Tyr) + 0.277 capacity pm_translation + 0.277 ADP + 0.0277 capacity pm_folding + macromolecule b0355 (P51025) in the cytosol. production reaction for b0355 (µmol), no gene assigned.
- macromolecule b0355 (P51025) [cytosol] + 42.4354 fwd efficiency SFGTHi_iso1_enzyme [cytosol] => 0.277 compartment density for c [cytosol] + 0.277 compartment density for cell [cell]. SFGTHi_iso1_enzyme concentration (µmol), encoded by frmB.
- 0.001 N-Formylmethionyl-tRNA + 0.739 GTP + 1.11 H2O + 0.031 L-Alanyl-tRNA(Ala) + 0.01 L-Cysteinyl-tRNA(Cys) + 0.021 L-Aspartyl-tRNA(Asp) + 0.022 L-Glutamyl-tRNA(Glu) + 0.014 L-Phenylalanyl-tRNA(Phe) + 0.043 Glycyl-tRNA(Gly) + 0.012 L-Histidyl-tRNA(His) + 0.022 L-Isoleucyl-tRNA(Ile) + 0.02 L-Lysine-tRNA (Lys) + 0.022 L-Leucyl-tRNA(Leu) + 0.008 L-Methionyl-tRNA (Met) + 0.012 L-Asparaginyl-tRNA(Asn) + 0.018 L-Prolyl-tRNA(Pro) + 0.009 L-Glutaminyl-tRNA(Gln) + 0.015 L-Arginyl-tRNA(Arg) + 0.016 L-Seryl-tRNA(Ser) + 0.023 L-Threonyl-tRNA(Thr) + 0.041 L-Valyl-tRNA(Val) + 0.003 L-Tryptophanyl-tRNA(Trp) + 0.007 L-Tyrosyl-tRNA(Tyr) + 0.002 Zinc + 0.369 ATP => 0.009 TRNA(Met) + 0.001 L-Methionine + 0.001 Formate + 0.739 GDP + 1.108 Phosphate + 1.478 H+ + 0.031 TRNA(Ala) + 0.01 TRNA(Cys) + 0.021 TRNA(Asp) + 0.022 TRNA (Glu) + 0.014 TRNA(Phe) + 0.043 TRNA(Gly) + 0.012 TRNA(His) + 0.022 TRNA(Ile) + 0.02 TRNA(Lys) + 0.022 TRNA(Leu) + 0.012 TRNA Asn C10H17O10PR2 + 0.018 TRNA(Pro) + 0.009 TRNA(Gln) + 0.015 TRNA(Arg) + 0.016 TRNA(Ser) + 0.023 TRNA(Thr) + 0.041 TRNA(Val) + 0.003 TRNA(Trp) + 0.007 TRNA(Tyr) + 0.369 capacity pm_translation + 0.369 ADP + 0.0369 capacity pm_folding + macromolecule b0356 (P25437) in the cytosol. production reaction for b0356 (µmol), no gene assigned.
- 2 macromolecule b0356 (P25437) [cytosol] + 15.8083 fwd efficiency FALDH2_enzyme [cytosol] + 15.8083 rev efficiency FALDH2_enzyme [cytosol] => 0.738 compartment density for c [cytosol] + 0.738 compartment density for cell [cell]. FALDH2_enzyme concentration (µmol), encoded by frmA.
- 0.001 N-Formylmethionyl-tRNA [cytosol] + 0.641 GTP [cytosol] + 2.243 H2O [cytosol] + 0.045 L-Alanyl-tRNA(Ala) [cytosol] + 0.016 L-Aspartyl-tRNA(Asp) [cytosol] + 0.014 L-Glutamyl-tRNA(Glu) [cytosol] + 0.01 L-Phenylalanyl-tRNA(Phe) [cytosol] + 0.02 Glycyl-tRNA(Gly) [cytosol] + 0.003 L-Histidyl-tRNA(His) [cytosol] + 0.019 L-Isoleucyl-tRNA(Ile) [cytosol] + 0.022 L-Lysine-tRNA (Lys) [cytosol] + 0.025 L-Leucyl-tRNA(Leu) [cytosol] + 0.001 L-Methionyl-tRNA (Met) [cytosol] + 0.012 L-Asparaginyl-tRNA(Asn) [cytosol] + 0.019 L-Prolyl-tRNA(Pro) [cytosol] + 0.022 L-Glutaminyl-tRNA(Gln) [cytosol] + 0.008 L-Arginyl-tRNA(Arg) [cytosol] + 0.021 L-Seryl-tRNA(Ser) [cytosol] + 0.016 L-Threonyl-tRNA(Thr) [cytosol] + 0.033 L-Valyl-tRNA(Val) [cytosol] + 0.007 L-Tryptophanyl-tRNA(Trp) [cytosol] + 0.007 L-Tyrosyl-tRNA(Tyr) [cytosol] + 1.6 ATP [cytosol] => 0.002 TRNA(Met) [cytosol] + 0.001 L-Methionine [cytosol] + 0.001 Formate [cytosol] + 0.641 GDP [cytosol] + 2.241 Phosphate [cytosol] + 2.562 H+ [cytosol] + 0.045 TRNA(Ala) [cytosol] + 0.016 TRNA(Asp) [cytosol] + 0.014 TRNA (Glu) [cytosol] + 0.01 TRNA(Phe) [cytosol] + 0.02 TRNA(Gly) [cytosol] + 0.003 TRNA(His) [cytosol] + 0.019 TRNA(Ile) [cytosol] + 0.022 TRNA(Lys) [cytosol] + 0.025 TRNA(Leu) [cytosol] + 0.012 TRNA Asn C10H17O10PR2 [cytosol] + 0.019 TRNA(Pro) [cytosol] + 0.022 TRNA(Gln) [cytosol] + 0.008 TRNA(Arg) [cytosol] + 0.021 TRNA(Ser) [cytosol] + 0.016 TRNA(Thr) [cytosol] + 0.033 TRNA(Val) [cytosol] + 0.007 TRNA(Trp) [cytosol] + 0.007 TRNA(Tyr) [cytosol] + 0.32 capacity pm_translation [cytosol] + 1.6 ADP [cytosol] + 0.032 capacity pm_folding [cytosol] + 0.32 capacity pm_secretion [cytosol] + macromolecule b0365 (Q47537) [inner membrane]. production reaction for b0365 (µmol), no gene assigned.
- 50 macromolecule b0365 (Q47537) [inner membrane] + 2 macromolecule b0366 (Q47538) [inner membrane] + 2 macromolecule b0367 (Q47539) [inner membrane] + 39.6 fwd efficiency TAURabcpp_enzyme [cytosol] => 17.06 compartment density for im [inner membrane] + 17.06 compartment density for cell [cell]. TAURabcpp_enzyme concentration (µmol), encoded by tauA and tauB and tauC.
- 50 macromolecule b0365 (Q47537) [inner membrane] + 2 macromolecule b0366 (Q47538) [inner membrane] + 2 macromolecule b0367 (Q47539) [inner membrane] + 39.6 fwd efficiency ISETACabcpp_iso1_enzyme [cytosol] => 17.06 compartment density for im [inner membrane] + 17.06 compartment density for cell [cell]. ISETACabcpp_iso1_enzyme concentration (µmol), encoded by tauA and tauB and tauC.
- 50 macromolecule b0365 (Q47537) [inner membrane] + 2 macromolecule b0366 (Q47538) [inner membrane] + 2 macromolecule b0367 (Q47539) [inner membrane] + 39.6 fwd efficiency BUTSO3abcpp_iso1_enzyme [cytosol] => 17.06 compartment density for im [inner membrane] + 17.06 compartment density for cell [cell]. BUTSO3abcpp_iso1_enzyme concentration (µmol), encoded by tauA and tauB and tauC.
- 0.001 N-Formylmethionyl-tRNA [cytosol] + 0.511 GTP [cytosol] + 0.768 H2O [cytosol] + 0.021 L-Alanyl-tRNA(Ala) [cytosol] + 0.001 L-Cysteinyl-tRNA(Cys) [cytosol] + 0.008 L-Aspartyl-tRNA(Asp) [cytosol] + 0.02 L-Glutamyl-tRNA(Glu) [cytosol] + 0.011 L-Phenylalanyl-tRNA(Phe) [cytosol] + 0.025 Glycyl-tRNA(Gly) [cytosol] + 0.004 L-Histidyl-tRNA(His) [cytosol] + 0.013 L-Isoleucyl-tRNA(Ile) [cytosol] + 0.01 L-Lysine-tRNA (Lys) [cytosol] + 0.039 L-Leucyl-tRNA(Leu) [cytosol] + 0.006 L-Methionyl-tRNA (Met) [cytosol] + 0.007 L-Asparaginyl-tRNA(Asn) [cytosol] + 0.01 L-Prolyl-tRNA(Pro) [cytosol] + 0.018 L-Glutaminyl-tRNA(Gln) [cytosol] + 0.017 L-Arginyl-tRNA(Arg) [cytosol] + 0.013 L-Seryl-tRNA(Ser) [cytosol] + 0.008 L-Threonyl-tRNA(Thr) [cytosol] + 0.016 L-Valyl-tRNA(Val) [cytosol] + 0.003 L-Tryptophanyl-tRNA(Trp) [cytosol] + 0.005 L-Tyrosyl-tRNA(Tyr) [cytosol] + 0.255 ATP [cytosol] => 0.007 TRNA(Met) [cytosol] + 0.001 L-Methionine [cytosol] + 0.001 Formate [cytosol] + 0.511 GDP [cytosol] + 0.766 Phosphate [cytosol] + 1.022 H+ [cytosol] + 0.021 TRNA(Ala) [cytosol] + 0.001 TRNA(Cys) [cytosol] + 0.008 TRNA(Asp) [cytosol] + 0.02 TRNA (Glu) [cytosol] + 0.011 TRNA(Phe) [cytosol] + 0.025 TRNA(Gly) [cytosol] + 0.004 TRNA(His) [cytosol] + 0.013 TRNA(Ile) [cytosol] + 0.01 TRNA(Lys) [cytosol] + 0.039 TRNA(Leu) [cytosol] + 0.007 TRNA Asn C10H17O10PR2 [cytosol] + 0.01 TRNA(Pro) [cytosol] + 0.018 TRNA(Gln) [cytosol] + 0.017 TRNA(Arg) [cytosol] + 0.013 TRNA(Ser) [cytosol] + 0.008 TRNA(Thr) [cytosol] + 0.016 TRNA(Val) [cytosol] + 0.003 TRNA(Trp) [cytosol] + 0.005 TRNA(Tyr) [cytosol] + 0.255 capacity pm_translation [cytosol] + 0.255 ADP [cytosol] + 0.0255 capacity pm_folding [cytosol] + macromolecule b0366 (Q47538) [inner membrane]. production reaction for b0366 (µmol), no gene assigned.
- 0.001 N-Formylmethionyl-tRNA [cytosol] + 0.551 GTP [cytosol] + 0.828 H2O [cytosol] + 0.032 L-Alanyl-tRNA(Ala) [cytosol] + 0.003 L-Aspartyl-tRNA(Asp) [cytosol] + 0.009 L-Glutamyl-tRNA(Glu) [cytosol] + 0.01 L-Phenylalanyl-tRNA(Phe) [cytosol] + 0.022 Glycyl-tRNA(Gly) [cytosol] + 0.003 L-Histidyl-tRNA(His) [cytosol] + 0.024 L-Isoleucyl-tRNA(Ile) [cytosol] + 0.005 L-Lysine-tRNA (Lys) [cytosol] + 0.049 L-Leucyl-tRNA(Leu) [cytosol] + 0.007 L-Methionyl-tRNA (Met) [cytosol] + 0.001 L-Asparaginyl-tRNA(Asn) [cytosol] + 0.017 L-Prolyl-tRNA(Pro) [cytosol] + 0.013 L-Glutaminyl-tRNA(Gln) [cytosol] + 0.015 L-Arginyl-tRNA(Arg) [cytosol] + 0.014 L-Seryl-tRNA(Ser) [cytosol] + 0.015 L-Threonyl-tRNA(Thr) [cytosol] + 0.024 L-Valyl-tRNA(Val) [cytosol] + 0.009 L-Tryptophanyl-tRNA(Trp) [cytosol] + 0.003 L-Tyrosyl-tRNA(Tyr) [cytosol] + 0.275 ATP [cytosol] => 0.008 TRNA(Met) [cytosol] + 0.001 L-Methionine [cytosol] + 0.001 Formate [cytosol] + 0.551 GDP [cytosol] + 0.826 Phosphate [cytosol] + 1.102 H+ [cytosol] + 0.032 TRNA(Ala) [cytosol] + 0.003 TRNA(Asp) [cytosol] + 0.009 TRNA (Glu) [cytosol] + 0.01 TRNA(Phe) [cytosol] + 0.022 TRNA(Gly) [cytosol] + 0.003 TRNA(His) [cytosol] + 0.024 TRNA(Ile) [cytosol] + 0.005 TRNA(Lys) [cytosol] + 0.049 TRNA(Leu) [cytosol] + 0.001 TRNA Asn C10H17O10PR2 [cytosol] + 0.017 TRNA(Pro) [cytosol] + 0.013 TRNA(Gln) [cytosol] + 0.015 TRNA(Arg) [cytosol] + 0.014 TRNA(Ser) [cytosol] + 0.015 TRNA(Thr) [cytosol] + 0.024 TRNA(Val) [cytosol] + 0.009 TRNA(Trp) [cytosol] + 0.003 TRNA(Tyr) [cytosol] + 0.275 capacity pm_translation [cytosol] + 0.275 ADP [cytosol] + 0.0275 capacity pm_folding [cytosol] + macromolecule b0367 (Q47539) [inner membrane]. production reaction for b0367 (µmol), no gene assigned.
- 0.001 N-Formylmethionyl-tRNA + 0.649 GTP + 0.975 H2O + 0.043 L-Alanyl-tRNA(Ala) + 0.006 L-Cysteinyl-tRNA(Cys) + 0.021 L-Aspartyl-tRNA(Asp) + 0.027 L-Glutamyl-tRNA(Glu) + 0.012 L-Phenylalanyl-tRNA(Phe) + 0.022 Glycyl-tRNA(Gly) + 0.006 L-Histidyl-tRNA(His) + 0.021 L-Isoleucyl-tRNA(Ile) + 0.015 L-Lysine-tRNA (Lys) + 0.027 L-Leucyl-tRNA(Leu) + 0.014 L-Methionyl-tRNA (Met) + 0.006 L-Asparaginyl-tRNA(Asn) + 0.011 L-Prolyl-tRNA(Pro) + 0.009 L-Glutaminyl-tRNA(Gln) + 0.023 L-Arginyl-tRNA(Arg) + 0.02 L-Seryl-tRNA(Ser) + 0.013 L-Threonyl-tRNA(Thr) + 0.018 L-Valyl-tRNA(Val) + 0.001 L-Tryptophanyl-tRNA(Trp) + 0.009 L-Tyrosyl-tRNA(Tyr) + 0.001 Zinc + 0.324 ATP => 0.015 TRNA(Met) + 0.001 L-Methionine + 0.001 Formate + 0.649 GDP + 0.973 Phosphate + 1.298 H+ + 0.043 TRNA(Ala) + 0.006 TRNA(Cys) + 0.021 TRNA(Asp) + 0.027 TRNA (Glu) + 0.012 TRNA(Phe) + 0.022 TRNA(Gly) + 0.006 TRNA(His) + 0.021 TRNA(Ile) + 0.015 TRNA(Lys) + 0.027 TRNA(Leu) + 0.006 TRNA Asn C10H17O10PR2 + 0.011 TRNA(Pro) + 0.009 TRNA(Gln) + 0.023 TRNA(Arg) + 0.02 TRNA(Ser) + 0.013 TRNA(Thr) + 0.018 TRNA(Val) + 0.001 TRNA(Trp) + 0.009 TRNA(Tyr) + 0.324 capacity pm_translation + 0.324 ADP + 0.0324 capacity pm_folding + macromolecule b0369 (P0ACB2) in the cytosol. production reaction for b0369 (µmol), no gene assigned.
- 8 macromolecule b0369 (P0ACB2) [cytosol] + 2.42116 fwd efficiency PPBNGS_enzyme [cytosol] => 2.592 compartment density for c [cytosol] + 2.592 compartment density for cell [cell]. PPBNGS_enzyme concentration (µmol), encoded by hemB.
- 0.001 N-Formylmethionyl-tRNA [cytosol] + 0.771 GTP [cytosol] + 2.698 H2O [cytosol] + 0.038 L-Alanyl-tRNA(Ala) [cytosol] + 0.003 L-Cysteinyl-tRNA(Cys) [cytosol] + 0.018 L-Aspartyl-tRNA(Asp) [cytosol] + 0.011 L-Glutamyl-tRNA(Glu) [cytosol] + 0.012 L-Phenylalanyl-tRNA(Phe) [cytosol] + 0.033 Glycyl-tRNA(Gly) [cytosol] + 0.004 L-Histidyl-tRNA(His) [cytosol] + 0.017 L-Isoleucyl-tRNA(Ile) [cytosol] + 0.017 L-Lysine-tRNA (Lys) [cytosol] + 0.034 L-Leucyl-tRNA(Leu) [cytosol] + 0.015 L-Methionyl-tRNA (Met) [cytosol] + 0.015 L-Asparaginyl-tRNA(Asn) [cytosol] + 0.027 L-Prolyl-tRNA(Pro) [cytosol] + 0.019 L-Glutaminyl-tRNA(Gln) [cytosol] + 0.023 L-Arginyl-tRNA(Arg) [cytosol] + 0.027 L-Seryl-tRNA(Ser) [cytosol] + 0.028 L-Threonyl-tRNA(Thr) [cytosol] + 0.025 L-Valyl-tRNA(Val) [cytosol] + 0.004 L-Tryptophanyl-tRNA(Trp) [cytosol] + 0.015 L-Tyrosyl-tRNA(Tyr) [cytosol] + 1.925 ATP [cytosol] => 0.016 TRNA(Met) [cytosol] + 0.001 L-Methionine [cytosol] + 0.001 Formate [cytosol] + 0.771 GDP [cytosol] + 2.696 Phosphate [cytosol] + 3.082 H+ [cytosol] + 0.038 TRNA(Ala) [cytosol] + 0.003 TRNA(Cys) [cytosol] + 0.018 TRNA(Asp) [cytosol] + 0.011 TRNA (Glu) [cytosol] + 0.012 TRNA(Phe) [cytosol] + 0.033 TRNA(Gly) [cytosol] + 0.004 TRNA(His) [cytosol] + 0.017 TRNA(Ile) [cytosol] + 0.017 TRNA(Lys) [cytosol] + 0.034 TRNA(Leu) [cytosol] + 0.015 TRNA Asn C10H17O10PR2 [cytosol] + 0.027 TRNA(Pro) [cytosol] + 0.019 TRNA(Gln) [cytosol] + 0.023 TRNA(Arg) [cytosol] + 0.027 TRNA(Ser) [cytosol] + 0.028 TRNA(Thr) [cytosol] + 0.025 TRNA(Val) [cytosol] + 0.004 TRNA(Trp) [cytosol] + 0.015 TRNA(Tyr) [cytosol] + 0.385 capacity pm_translation [cytosol] + 1.925 ADP [cytosol] + 0.0385 capacity pm_folding [cytosol] + 0.385 capacity pm_secretion [cytosol] + macromolecule b0376 (P0AD70) [periplasm]. production reaction for b0376 (µmol), no gene assigned.
- macromolecule b0376 (P0AD70) [periplasm] + 381.221 fwd efficiency MDDEP1pp_iso1_enzyme [cytosol] => 0.385 compartment density for p [periplasm] + 0.385 compartment density for cell [cell]. MDDEP1pp_iso1_enzyme concentration (µmol), encoded by ampH.
- macromolecule b0376 (P0AD70) [periplasm] + 381.221 fwd efficiency MDDEP2pp_iso1_enzyme [cytosol] => 0.385 compartment density for p [periplasm] + 0.385 compartment density for cell [cell]. MDDEP2pp_iso1_enzyme concentration (µmol), encoded by ampH.
- macromolecule b0376 (P0AD70) [periplasm] + 381.221 fwd efficiency MDDCP5pp_iso1_enzyme [cytosol] => 0.385 compartment density for p [periplasm] + 0.385 compartment density for cell [cell]. MDDCP5pp_iso1_enzyme concentration (µmol), encoded by ampH.
- macromolecule b0376 (P0AD70) [periplasm] + 381.221 fwd efficiency MDDCP3pp_iso1_enzyme [cytosol] => 0.385 compartment density for p [periplasm] + 0.385 compartment density for cell [cell]. MDDCP3pp_iso1_enzyme concentration (µmol), encoded by ampH.
- macromolecule b0376 (P0AD70) [periplasm] + 381.221 fwd efficiency MDDEP3pp_iso1_enzyme [cytosol] => 0.385 compartment density for p [periplasm] + 0.385 compartment density for cell [cell]. MDDEP3pp_iso1_enzyme concentration (µmol), encoded by ampH.
- macromolecule b0376 (P0AD70) [periplasm] + 381.221 fwd efficiency MDDCP1pp_iso1_enzyme [cytosol] => 0.385 compartment density for p [periplasm] + 0.385 compartment density for cell [cell]. MDDCP1pp_iso1_enzyme concentration (µmol), encoded by ampH.
- macromolecule b0376 (P0AD70) [periplasm] + 381.221 fwd efficiency MDDCP2pp_iso1_enzyme [cytosol] => 0.385 compartment density for p [periplasm] + 0.385 compartment density for cell [cell]. MDDCP2pp_iso1_enzyme concentration (µmol), encoded by ampH.
- macromolecule b0376 (P0AD70) [periplasm] + 381.221 fwd efficiency MDDEP4pp_iso1_enzyme [cytosol] => 0.385 compartment density for p [periplasm] + 0.385 compartment density for cell [cell]. MDDEP4pp_iso1_enzyme concentration (µmol), encoded by ampH.
- macromolecule b0376 (P0AD70) [periplasm] + 381.221 fwd efficiency MDDCP4pp_iso1_enzyme [cytosol] => 0.385 compartment density for p [periplasm] + 0.385 compartment density for cell [cell]. MDDCP4pp_iso1_enzyme concentration (µmol), encoded by ampH.
- 0.001 N-Formylmethionyl-tRNA + 0.729 GTP + 1.095 H2O + 0.039 L-Alanyl-tRNA(Ala) + 0.004 L-Cysteinyl-tRNA(Cys) + 0.025 L-Aspartyl-tRNA(Asp) + 0.021 L-Glutamyl-tRNA(Glu) + 0.012 L-Phenylalanyl-tRNA(Phe) + 0.026 Glycyl-tRNA(Gly) + 0.009 L-Histidyl-tRNA(His) + 0.026 L-Isoleucyl-tRNA(Ile) + 0.018 L-Lysine-tRNA (Lys) + 0.035 L-Leucyl-tRNA(Leu) + 0.006 L-Methionyl-tRNA (Met) + 0.017 L-Asparaginyl-tRNA(Asn) + 0.016 L-Prolyl-tRNA(Pro) + 0.015 L-Glutaminyl-tRNA(Gln) + 0.013 L-Arginyl-tRNA(Arg) + 0.021 L-Seryl-tRNA(Ser) + 0.018 L-Threonyl-tRNA(Thr) + 0.033 L-Valyl-tRNA(Val) + 0.002 L-Tryptophanyl-tRNA(Trp) + 0.008 L-Tyrosyl-tRNA(Tyr) + 0.002 Magnesium + 0.364 ATP => 0.007 TRNA(Met) + 0.001 L-Methionine + 0.001 Formate + 0.729 GDP + 1.093 Phosphate + 1.458 H+ + 0.039 TRNA(Ala) + 0.004 TRNA(Cys) + 0.025 TRNA(Asp) + 0.021 TRNA (Glu) + 0.012 TRNA(Phe) + 0.026 TRNA(Gly) + 0.009 TRNA(His) + 0.026 TRNA(Ile) + 0.018 TRNA(Lys) + 0.035 TRNA(Leu) + 0.017 TRNA Asn C10H17O10PR2 + 0.016 TRNA(Pro) + 0.015 TRNA(Gln) + 0.013 TRNA(Arg) + 0.021 TRNA(Ser) + 0.018 TRNA(Thr) + 0.033 TRNA(Val) + 0.002 TRNA(Trp) + 0.008 TRNA(Tyr) + 0.364 capacity pm_translation + 0.364 ADP + 0.0364 capacity pm_folding + macromolecule b0381 (P0A6J8) in the cytosol. production reaction for b0381 (µmol), no gene assigned.
- macromolecule b0381 (P0A6J8) [cytosol] + 5.62154 fwd efficiency ALAALAr_iso2_enzyme [cytosol] + 5.62154 rev efficiency ALAALAr_iso2_enzyme [cytosol] => 0.364 compartment density for c [cytosol] + 0.364 compartment density for cell [cell]. ALAALAr_iso2_enzyme concentration (µmol), encoded by ddlA.
- 0.001 N-Formylmethionyl-tRNA [cytosol] + 0.943 GTP [cytosol] + 3.3 H2O [cytosol] + 0.067 L-Alanyl-tRNA(Ala) [cytosol] + 0.004 L-Cysteinyl-tRNA(Cys) [cytosol] + 0.028 L-Aspartyl-tRNA(Asp) [cytosol] + 0.024 L-Glutamyl-tRNA(Glu) [cytosol] + 0.009 L-Phenylalanyl-tRNA(Phe) [cytosol] + 0.045 Glycyl-tRNA(Gly) [cytosol] + 0.01 L-Histidyl-tRNA(His) [cytosol] + 0.017 L-Isoleucyl-tRNA(Ile) [cytosol] + 0.03 L-Lysine-tRNA (Lys) [cytosol] + 0.044 L-Leucyl-tRNA(Leu) [cytosol] + 0.009 L-Methionyl-tRNA (Met) [cytosol] + 0.02 L-Asparaginyl-tRNA(Asn) [cytosol] + 0.023 L-Prolyl-tRNA(Pro) [cytosol] + 0.023 L-Glutaminyl-tRNA(Gln) [cytosol] + 0.014 L-Arginyl-tRNA(Arg) [cytosol] + 0.023 L-Seryl-tRNA(Ser) [cytosol] + 0.043 L-Threonyl-tRNA(Thr) [cytosol] + 0.024 L-Valyl-tRNA(Val) [cytosol] + 0.003 L-Tryptophanyl-tRNA(Trp) [cytosol] + 0.011 L-Tyrosyl-tRNA(Tyr) [cytosol] + 0.001 Magnesium [cytosol] + 0.002 Zinc [cytosol] + 2.355 ATP [cytosol] => 0.01 TRNA(Met) [cytosol] + 0.001 L-Methionine [cytosol] + 0.001 Formate [cytosol] + 0.943 GDP [cytosol] + 3.298 Phosphate [cytosol] + 3.77 H+ [cytosol] + 0.067 TRNA(Ala) [cytosol] + 0.004 TRNA(Cys) [cytosol] + 0.028 TRNA(Asp) [cytosol] + 0.024 TRNA (Glu) [cytosol] + 0.009 TRNA(Phe) [cytosol] + 0.045 TRNA(Gly) [cytosol] + 0.01 TRNA(His) [cytosol] + 0.017 TRNA(Ile) [cytosol] + 0.03 TRNA(Lys) [cytosol] + 0.044 TRNA(Leu) [cytosol] + 0.02 TRNA Asn C10H17O10PR2 [cytosol] + 0.023 TRNA(Pro) [cytosol] + 0.023 TRNA(Gln) [cytosol] + 0.014 TRNA(Arg) [cytosol] + 0.023 TRNA(Ser) [cytosol] + 0.043 TRNA(Thr) [cytosol] + 0.024 TRNA(Val) [cytosol] + 0.003 TRNA(Trp) [cytosol] + 0.011 TRNA(Tyr) [cytosol] + 0.471 capacity pm_translation [cytosol] + 2.355 ADP [cytosol] + 0.0471 capacity pm_folding [cytosol] + 0.471 capacity pm_secretion [cytosol] + macromolecule b0383 (P00634) [periplasm]. production reaction for b0383 (µmol), no gene assigned.
- 2 macromolecule b0383 (P00634) [periplasm] + 184.758 fwd efficiency NTD9pp_iso1_enzyme [cytosol] => 0.942 compartment density for p [periplasm] + 0.942 compartment density for cell [cell]. NTD9pp_iso1_enzyme concentration (µmol), encoded by phoA.
- 2 macromolecule b0383 (P00634) [periplasm] + 184.758 fwd efficiency NTD7pp_iso1_enzyme [cytosol] => 0.942 compartment density for p [periplasm] + 0.942 compartment density for cell [cell]. NTD7pp_iso1_enzyme concentration (µmol), encoded by phoA.
- 2 macromolecule b0383 (P00634) [periplasm] + 184.758 fwd efficiency NTD4pp_iso1_enzyme [cytosol] => 0.942 compartment density for p [periplasm] + 0.942 compartment density for cell [cell]. NTD4pp_iso1_enzyme concentration (µmol), encoded by phoA.
- 2 macromolecule b0383 (P00634) [periplasm] + 233.893 fwd efficiency PPTHpp_enzyme [cytosol] => 0.942 compartment density for p [periplasm] + 0.942 compartment density for cell [cell]. PPTHpp_enzyme concentration (µmol), encoded by phoA.
- 2 macromolecule b0383 (P00634) [periplasm] + 159.667 fwd efficiency 3NTD4pp_iso1_enzyme [cytosol] => 0.942 compartment density for p [periplasm] + 0.942 compartment density for cell [cell]. 3NTD4pp_iso1_enzyme concentration (µmol), encoded by phoA.
- 2 macromolecule b0383 (P00634) [periplasm] + 197.556 fwd efficiency G2PPpp_iso1_enzyme [cytosol] => 0.942 compartment density for p [periplasm] + 0.942 compartment density for cell [cell]. G2PPpp_iso1_enzyme concentration (µmol), encoded by phoA.
- 2 macromolecule b0383 (P00634) [periplasm] + 184.758 fwd efficiency NTD2pp_iso1_enzyme [cytosol] => 0.942 compartment density for p [periplasm] + 0.942 compartment density for cell [cell]. NTD2pp_iso1_enzyme concentration (µmol), encoded by phoA.
- 2 macromolecule b0383 (P00634) [periplasm] + 159.667 fwd efficiency 3NTD2pp_iso1_enzyme [cytosol] => 0.942 compartment density for p [periplasm] + 0.942 compartment density for cell [cell]. 3NTD2pp_iso1_enzyme concentration (µmol), encoded by phoA.
- 2 macromolecule b0383 (P00634) [periplasm] + 159.667 fwd efficiency 3NTD9pp_iso1_enzyme [cytosol] => 0.942 compartment density for p [periplasm] + 0.942 compartment density for cell [cell]. 3NTD9pp_iso1_enzyme concentration (µmol), encoded by phoA.
- 2 macromolecule b0383 (P00634) [periplasm] + 153.268 fwd efficiency ACP1p_enzyme [cytosol] => 0.942 compartment density for p [periplasm] + 0.942 compartment density for cell [cell]. ACP1p_enzyme concentration (µmol), encoded by phoA.
- 2 macromolecule b0383 (P00634) [periplasm] + 159.667 fwd efficiency 3NTD7pp_iso1_enzyme [cytosol] => 0.942 compartment density for p [periplasm] + 0.942 compartment density for cell [cell]. 3NTD7pp_iso1_enzyme concentration (µmol), encoded by phoA.
- 2 macromolecule b0383 (P00634) [periplasm] + 201.2 fwd efficiency PTHRpp_iso1_enzyme [cytosol] => 0.942 compartment density for p [periplasm] + 0.942 compartment density for cell [cell]. PTHRpp_iso1_enzyme concentration (µmol), encoded by phoA.
- 2 macromolecule b0383 (P00634) [periplasm] + 205.572 fwd efficiency PSP_Lpp_iso1_enzyme [cytosol] => 0.942 compartment density for p [periplasm] + 0.942 compartment density for cell [cell]. PSP_Lpp_iso1_enzyme concentration (µmol), encoded by phoA.
- 2 macromolecule b0383 (P00634) [periplasm] + 112.052 fwd efficiency G1PPpp_iso1_enzyme [cytosol] => 0.942 compartment density for p [periplasm] + 0.942 compartment density for cell [cell]. G1PPpp_iso1_enzyme concentration (µmol), encoded by phoA.
- 2 macromolecule b0383 (P00634) [periplasm] + 120.067 fwd efficiency R5PPpp_iso1_enzyme [cytosol] => 0.942 compartment density for p [periplasm] + 0.942 compartment density for cell [cell]. R5PPpp_iso1_enzyme concentration (µmol), encoded by phoA.
- 0.001 N-Formylmethionyl-tRNA + 0.539 GTP + 0.81 H2O + 0.038 L-Alanyl-tRNA(Ala) + 0.004 L-Cysteinyl-tRNA(Cys) + 0.01 L-Aspartyl-tRNA(Asp) + 0.017 L-Glutamyl-tRNA(Glu) + 0.009 L-Phenylalanyl-tRNA(Phe) + 0.024 Glycyl-tRNA(Gly) + 0.004 L-Histidyl-tRNA(His) + 0.021 L-Isoleucyl-tRNA(Ile) + 0.016 L-Lysine-tRNA (Lys) + 0.018 L-Leucyl-tRNA(Leu) + 0.014 L-Methionyl-tRNA (Met) + 0.007 L-Asparaginyl-tRNA(Asn) + 0.014 L-Prolyl-tRNA(Pro) + 0.008 L-Glutaminyl-tRNA(Gln) + 0.007 L-Arginyl-tRNA(Arg) + 0.017 L-Seryl-tRNA(Ser) + 0.012 L-Threonyl-tRNA(Thr) + 0.025 L-Valyl-tRNA(Val) + 0.001 L-Tryptophanyl-tRNA(Trp) + 0.003 L-Tyrosyl-tRNA(Tyr) + 0.269 ATP => 0.015 TRNA(Met) + 0.001 L-Methionine + 0.001 Formate + 0.539 GDP + 0.808 Phosphate + 1.078 H+ + 0.038 TRNA(Ala) + 0.004 TRNA(Cys) + 0.01 TRNA(Asp) + 0.017 TRNA (Glu) + 0.009 TRNA(Phe) + 0.024 TRNA(Gly) + 0.004 TRNA(His) + 0.021 TRNA(Ile) + 0.016 TRNA(Lys) + 0.018 TRNA(Leu) + 0.007 TRNA Asn C10H17O10PR2 + 0.014 TRNA(Pro) + 0.008 TRNA(Gln) + 0.007 TRNA(Arg) + 0.017 TRNA(Ser) + 0.012 TRNA(Thr) + 0.025 TRNA(Val) + 0.001 TRNA(Trp) + 0.003 TRNA(Tyr) + 0.269 capacity pm_translation + 0.269 ADP + 0.0269 capacity pm_folding + macromolecule b0386 (P0A9L8) in the cytosol. production reaction for b0386 (µmol), no gene assigned.
- 10 macromolecule b0386 (P0A9L8) [cytosol] + 601.83 fwd efficiency P5CR_enzyme [cytosol] => 2.69 compartment density for c [cytosol] + 2.69 compartment density for cell [cell]. P5CR_enzyme concentration (µmol), encoded by proC.
- 0.001 N-Formylmethionyl-tRNA + 0.349 GTP + 0.525 H2O + 0.018 L-Alanyl-tRNA(Ala) + 0.003 L-Cysteinyl-tRNA(Cys) + 0.006 L-Aspartyl-tRNA(Asp) + 0.017 L-Glutamyl-tRNA(Glu) + 0.005 L-Phenylalanyl-tRNA(Phe) + 0.01 Glycyl-tRNA(Gly) + 0.002 L-Histidyl-tRNA(His) + 0.012 L-Isoleucyl-tRNA(Ile) + 0.002 L-Lysine-tRNA (Lys) + 0.017 L-Leucyl-tRNA(Leu) + 0.004 L-Methionyl-tRNA (Met) + 0.008 L-Asparaginyl-tRNA(Asn) + 0.008 L-Prolyl-tRNA(Pro) + 0.009 L-Glutaminyl-tRNA(Gln) + 0.012 L-Arginyl-tRNA(Arg) + 0.008 L-Seryl-tRNA(Ser) + 0.014 L-Threonyl-tRNA(Thr) + 0.015 L-Valyl-tRNA(Val) + 0.002 L-Tryptophanyl-tRNA(Trp) + 0.002 L-Tyrosyl-tRNA(Tyr) + 0.001 Magnesium + 0.174 ATP => 0.005 TRNA(Met) + 0.001 L-Methionine + 0.001 Formate + 0.349 GDP + 0.523 Phosphate + 0.698 H+ + 0.018 TRNA(Ala) + 0.003 TRNA(Cys) + 0.006 TRNA(Asp) + 0.017 TRNA (Glu) + 0.005 TRNA(Phe) + 0.01 TRNA(Gly) + 0.002 TRNA(His) + 0.012 TRNA(Ile) + 0.002 TRNA(Lys) + 0.017 TRNA(Leu) + 0.008 TRNA Asn C10H17O10PR2 + 0.008 TRNA(Pro) + 0.009 TRNA(Gln) + 0.012 TRNA(Arg) + 0.008 TRNA(Ser) + 0.014 TRNA(Thr) + 0.015 TRNA(Val) + 0.002 TRNA(Trp) + 0.002 TRNA(Tyr) + 0.174 capacity pm_translation + 0.174 ADP + 0.0174 capacity pm_folding + macromolecule b0388 (P0A6E1) in the cytosol. production reaction for b0388 (µmol), no gene assigned.
- macromolecule b0388 (P0A6E1) [cytosol] + 17.8649 fwd efficiency SHKK_iso1_enzyme [cytosol] => 0.174 compartment density for c [cytosol] + 0.174 compartment density for cell [cell]. SHKK_iso1_enzyme concentration (µmol), encoded by aroL.
- 0.001 N-Formylmethionyl-tRNA + 0.605 GTP + 0.909 H2O + 0.029 L-Alanyl-tRNA(Ala) + 0.006 L-Cysteinyl-tRNA(Cys) + 0.017 L-Aspartyl-tRNA(Asp) + 0.02 L-Glutamyl-tRNA(Glu) + 0.007 L-Phenylalanyl-tRNA(Phe) + 0.039 Glycyl-tRNA(Gly) + 0.006 L-Histidyl-tRNA(His) + 0.017 L-Isoleucyl-tRNA(Ile) + 0.009 L-Lysine-tRNA (Lys) + 0.025 L-Leucyl-tRNA(Leu) + 0.006 L-Methionyl-tRNA (Met) + 0.01 L-Asparaginyl-tRNA(Asn) + 0.012 L-Prolyl-tRNA(Pro) + 0.012 L-Glutaminyl-tRNA(Gln) + 0.021 L-Arginyl-tRNA(Arg) + 0.013 L-Seryl-tRNA(Ser) + 0.017 L-Threonyl-tRNA(Thr) + 0.023 L-Valyl-tRNA(Val) + 0.005 L-Tryptophanyl-tRNA(Trp) + 0.008 L-Tyrosyl-tRNA(Tyr) + 0.302 ATP => 0.007 TRNA(Met) + 0.001 L-Methionine + 0.001 Formate + 0.605 GDP + 0.907 Phosphate + 1.21 H+ + 0.029 TRNA(Ala) + 0.006 TRNA(Cys) + 0.017 TRNA(Asp) + 0.02 TRNA (Glu) + 0.007 TRNA(Phe) + 0.039 TRNA(Gly) + 0.006 TRNA(His) + 0.017 TRNA(Ile) + 0.009 TRNA(Lys) + 0.025 TRNA(Leu) + 0.01 TRNA Asn C10H17O10PR2 + 0.012 TRNA(Pro) + 0.012 TRNA(Gln) + 0.021 TRNA(Arg) + 0.013 TRNA(Ser) + 0.017 TRNA(Thr) + 0.023 TRNA(Val) + 0.005 TRNA(Trp) + 0.008 TRNA(Tyr) + 0.302 capacity pm_translation + 0.302 ADP + 0.0302 capacity pm_folding + macromolecule b0394 (P23917) in the cytosol. production reaction for b0394 (µmol), no gene assigned.
- macromolecule b0394 (P23917) [cytosol] + 9.63072 fwd efficiency HEX7_enzyme [cytosol] => 0.302 compartment density for c [cytosol] + 0.302 compartment density for cell [cell]. HEX7_enzyme concentration (µmol), encoded by mak.
- 0.001 N-Formylmethionyl-tRNA [cytosol] + 0.879 GTP [cytosol] + 1.32 H2O [cytosol] + 0.057 L-Alanyl-tRNA(Ala) [cytosol] + 0.005 L-Cysteinyl-tRNA(Cys) [cytosol] + 0.01 L-Aspartyl-tRNA(Asp) [cytosol] + 0.006 L-Glutamyl-tRNA(Glu) [cytosol] + 0.026 L-Phenylalanyl-tRNA(Phe) [cytosol] + 0.04 Glycyl-tRNA(Gly) [cytosol] + 0.006 L-Histidyl-tRNA(His) [cytosol] + 0.032 L-Isoleucyl-tRNA(Ile) [cytosol] + 0.005 L-Lysine-tRNA (Lys) [cytosol] + 0.061 L-Leucyl-tRNA(Leu) [cytosol] + 0.01 L-Methionyl-tRNA (Met) [cytosol] + 0.009 L-Asparaginyl-tRNA(Asn) [cytosol] + 0.02 L-Prolyl-tRNA(Pro) [cytosol] + 0.011 L-Glutaminyl-tRNA(Gln) [cytosol] + 0.014 L-Arginyl-tRNA(Arg) [cytosol] + 0.032 L-Seryl-tRNA(Ser) [cytosol] + 0.028 L-Threonyl-tRNA(Thr) [cytosol] + 0.047 L-Valyl-tRNA(Val) [cytosol] + 0.008 L-Tryptophanyl-tRNA(Trp) [cytosol] + 0.012 L-Tyrosyl-tRNA(Tyr) [cytosol] + 0.439 ATP [cytosol] => 0.011 TRNA(Met) [cytosol] + 0.001 L-Methionine [cytosol] + 0.001 Formate [cytosol] + 0.879 GDP [cytosol] + 1.318 Phosphate [cytosol] + 1.758 H+ [cytosol] + 0.057 TRNA(Ala) [cytosol] + 0.005 TRNA(Cys) [cytosol] + 0.01 TRNA(Asp) [cytosol] + 0.006 TRNA (Glu) [cytosol] + 0.026 TRNA(Phe) [cytosol] + 0.04 TRNA(Gly) [cytosol] + 0.006 TRNA(His) [cytosol] + 0.032 TRNA(Ile) [cytosol] + 0.005 TRNA(Lys) [cytosol] + 0.061 TRNA(Leu) [cytosol] + 0.009 TRNA Asn C10H17O10PR2 [cytosol] + 0.02 TRNA(Pro) [cytosol] + 0.011 TRNA(Gln) [cytosol] + 0.014 TRNA(Arg) [cytosol] + 0.032 TRNA(Ser) [cytosol] + 0.028 TRNA(Thr) [cytosol] + 0.047 TRNA(Val) [cytosol] + 0.008 TRNA(Trp) [cytosol] + 0.012 TRNA(Tyr) [cytosol] + 0.439 capacity pm_translation [cytosol] + 0.439 ADP [cytosol] + 0.0439 capacity pm_folding [cytosol] + macromolecule b0401 (P0AD99) [inner membrane]. production reaction for b0401 (µmol), no gene assigned.
- macromolecule b0401 (P0AD99) [inner membrane] + 15.84 fwd efficiency LEUt2rpp_enzyme [cytosol] => 0.439 compartment density for im [inner membrane] + 0.439 compartment density for cell [cell]. LEUt2rpp_enzyme concentration (µmol), encoded by brnQ.
- macromolecule b0401 (P0AD99) [inner membrane] + 15.84 fwd efficiency VALt2rpp_enzyme [cytosol] => 0.439 compartment density for im [inner membrane] + 0.439 compartment density for cell [cell]. VALt2rpp_enzyme concentration (µmol), encoded by brnQ.
- macromolecule b0401 (P0AD99) [inner membrane] + 15.84 fwd efficiency ILEt2rpp_enzyme [cytosol] => 0.439 compartment density for im [inner membrane] + 0.439 compartment density for cell [cell]. ILEt2rpp_enzyme concentration (µmol), encoded by brnQ.